One subsystem of Path2Models BMID000000142548, a genome-scale metabolic model of Lactobacillus plantarum ZJ316: 18 reactions and 31 genes.
The model assigns no subsystems; reactions are grouped by the KEGG pathway of their KEGG reaction, so a group may be only a fragment of its pathway. Arrows are two-way because the pipeline did not curate directions.

1. ATP:L-aspartate 4-phosphotransferase, EC 2.7.2.4
   ATP + L-aspartate(1-) <-> 4-phosphonato-L-aspartic acid(2-) + ADP  (intracellular)
   Genes: zj316_1033 or zj316_2287

2. L-Aspartate-4-semialdehyde:NADP+ oxidoreductase (phosphorylating), EC 1.2.1.11
   H(+) + 4-phosphonato-L-aspartic acid(2-) + NADPH <-> L-aspartate 4-semialdehyde + NADP(+) + phosphate  (intracellular)
   Genes: zj316_2492

3. L-Homoserine:NAD+ oxidoreductase, EC 1.1.1.3
   H(+) + NADH(2-) + L-aspartate 4-semialdehyde <-> L-homoserine zwitterion + NAD(+)  (intracellular)
   Genes: zj316_0716 or zj316_2463

4. ATP:L-homoserine O-phosphotransferase, EC 2.7.1.39
   H(+) + O-phosphonato-L-homoserine(2-) + ADP <-> ATP + L-homoserine zwitterion  (intracellular)
   Genes: zj316_0717

5. L-homoserine:NADP+ oxidoreductase, EC 1.1.1.3
   H(+) + L-aspartate 4-semialdehyde + NADPH <-> L-homoserine zwitterion + NADP(+)  (intracellular)
   Genes: zj316_0716 or zj316_2463

6. 3-Phospho-D-glycerate:NAD+ 2-oxidoreductase, EC 1.1.1.95
   H(+) + NADH(2-) + 3-phospho-hydroxypyruvate <-> 3-phospho-D-glycerate + NAD(+)  (intracellular)
   Genes: zj316_0407 or zj316_1026

7. 2-Phospho-D-glycerate 2,3-phosphomutase, EC 5.4.2.1, 5.4.2.4
   3-phospho-D-glycerate <-> 2-phospho-D-glycerate  (intracellular)
   Genes: zj316_0409 or zj316_0734 or zj316_0943 or zj316_0944 or zj316_1019 or zj316_1773 or zj316_2163 or zj316_2667 or zj316_2739 or zj316_3007

8. ATP:(R)-glycerate 3-phosphotransferase, EC 2.7.1.31
   H(+) + 3-phospho-D-glycerate + ADP <-> D-glycerate + ATP  (intracellular)
   Genes: zj316_3094

9. dihydrolipoylprotein:NAD+ oxidoreductase, EC 1.8.1.4
   H(+) + NADH(2-) + lipoylprotein <-> dihydrolipoylprotein + NAD(+)  (intracellular)
   Genes: zj316_2149

10. S-aminomethyldihydrolipoylprotein:(6S)-tetrahydrofolate aminomethyltransferase (ammonia-forming), EC 2.1.2.10
   NH4(+) + dihydrolipoylprotein + (6R)-5,10-methylenetetrahydrofolate <-> (6S)-5,6,7,8-tetrahydrofolate + S(8)-aminomethyldihydrolipoylprotein  (intracellular)
   Genes: zj316_2344

11. 5,10-Methylenetetrahydrofolate:glycine hydroxymethyltransferase, EC 2.1.2.1
   (6R)-5,10-methylenetetrahydrofolate + H2O + glycine <-> L-serine + (6S)-5,6,7,8-tetrahydrofolate  (intracellular)
   Genes: zj316_2344

12. L-serine ammonia-lyase, EC 4.2.1.13, 4.3.1.15, 4.3.1.17, 4.3.1.19
   NH4(+) + pyruvate <-> L-serine  (intracellular)
   Genes: zj316_0650 or zj316_0651

13. L-serine hydro-lyase [adding 1-C-(indol-3-yl)glycerol 3-phosphate; L-tryptophan and glyceraldehyde-3-phosphate-forming], EC 4.2.1.20
   H2O + D-glyceraldehyde 3-phosphate + L-tryptophan zwitterion <-> L-serine + (1S,2R)-1-C-(indol-3-yl)glycerol 3-phosphate(2-)  (intracellular)
   Genes: zj316_1654 or zj316_1655

14. L-Serine:glyoxylate aminotransferase, EC 2.6.1.45
   L-serine + glyoxylate <-> glycine + 3-hydroxypyruvate  (intracellular)
   Genes: zj316_2344

15. 3-Phosphoserine:2-oxoglutarate aminotransferase, EC 2.6.1.52
   2-oxoglutarate + O-phospho-L-serine <-> 3-phospho-hydroxypyruvate + L-glutamate  (intracellular)
   Genes: zj316_0408

16. O-phospho-L-homoserine phosphate-lyase (adding water;L-threonine-forming), EC 4.2.3.1, 4.2.99.2
   O-phosphonato-L-homoserine(2-) + H2O <-> L-threonine zwitterion + phosphate  (intracellular)
   Genes: zj316_2644

17. D-serine ammonia-lyase, EC 4.3.1.18
   NH4(+) + pyruvate <-> D-serine zwitterion  (intracellular)
   Genes: zj316_2660

18. Trimethylaminoacetate:L-homosysteine S-methyltransferase, EC 2.1.1.5
   homocysteine zwitterion + betaine <-> N,N-dimethylglycine zwitterion + L-methionine zwitterion  (intracellular)
   Genes: zj316_1317 or zj316_1425 or zj316_1426

Genes: zj316_0409, zj316_0734, zj316_0943, zj316_0944, zj316_1019, zj316_1773, zj316_2163, zj316_2667, zj316_2739, zj316_3007, zj316_3094, zj316_0407, zj316_1026, zj316_1033, zj316_2287, zj316_0408, zj316_2344, zj316_2644, zj316_2492, zj316_0650, zj316_0651, zj316_0717, zj316_0716, zj316_2463, zj316_2660, zj316_2149, zj316_1654, zj316_1655, zj316_1317, zj316_1425, zj316_1426

Subsystem: Glycine, serine and threonine metabolism